Cardiolipin Biosynthesis CL(i-12:0/13:0/14:0/i-22:0) (SMP0227897)

Organism: Homo sapiens
Category: Metabolite Pathway / Metabolic

Summary:
Cardiolipin (CL) is an important component of the inner mitochondrial membrane where it constitutes about 20% of the total lipid composition. It is essential for the optimal function of numerous enzymes that are involved in mitochondrial energy metabolism (Wikipedia). Cardiolipin biosynthesis occurs mainly in the mitochondria, but there also exists an alternative synthesis route for CDP-diacylglycerol that takes place in the endoplasmic reticulum. This second route may supplement this pathway. All membrane-localized enzymes are coloured dark green in the image. First, dihydroxyacetone phosphate (or glycerone phosphate) from glycolysis is used by the cytosolic enzyme glycerol-3-phosphate dehydrogenase [NAD(+)] to synthesize sn-glycerol 3-phosphate. Second, the mitochondrial outer membrane enzyme glycerol-3-phosphate acyltransferase esterifies an acyl-group to the sn-1 position of sn-glycerol 3-phosphate to form 1-acyl-sn-glycerol 3-phosphate (lysophosphatidic acid or LPA). Third, the enzyme 1-acyl-sn-glycerol-3-phosphate acyltransferase converts LPA into phosphatidic acid (PA or 1,2-diacyl-sn-glycerol 3-phosphate) by esterifying an acyl-group to the sn-2 position of the glycerol backbone. PA is then transferred to the inner mitochondrial membrane to continue cardiolipin synthesis. Fourth, magnesium-dependent phosphatidate cytidylyltransferase catalyzes the conversion of PA into CDP-diacylglycerol. Fifth, CDP-diacylglycerol--glycerol-3-phosphate 3-phosphatidyltransferase synthesizes phosphatidylglycerophosphate (PGP). Sixth, phosphatidylglycerophosphatase and protein-tyrosine phosphatase dephosphorylates PGP to form phosphatidylglycerol (PG). Last, cardiolipin synthase catalyzes the synthesis of cardiolipin by transferring a phosphatidyl group from a second CDP-diacylglycerol to PG. It requires a divalent metal cation cofactor.

Reactions among these elements:
1. Dihydroxyacetone phosphate + NADH => Glycerol 3-phosphate + NAD; catalyst: Glycerol-3-phosphate dehydrogenase [NAD(+)], cytoplasmic (GPD1)
2. Isododecanoyl-CoA + Glycerol 3-phosphate => Coenzyme A + LysoPA(i-12:0/0:0); catalyst: Glycerol-3-phosphate acyltransferase (GPAM)

Proteins:
Glycerol-3-phosphate dehydrogenase [NAD(+)], cytoplasmic (GPD1, P21695); 1-Acyl-sn-glycerol-3-phosphate acyltransferase epsilon (AGPAT5, Q9NUQ2); Phosphatidate cytidylyltransferase 2 (CDS2, O95674); CDP-diacylglycerol--glycerol-3-phosphate 3-phosphatidyltransferase, mitochondrial (PGS1, Q32NB8); Phosphatidylglycerophosphatase and protein-tyrosine phosphatase 1 (PTPMT1, Q8WUK0); Cardiolipin synthase (CRLS1, Q9UJA2); Glycerol-3-phosphate acyltransferase

Genes in the diagram:
GPAM

Metabolites:
Coenzyme A; Cytidine monophosphate; Cytidine triphosphate; Dihydroxyacetone phosphate; Glycerol 3-phosphate; Hydrogen Ion; Isododecanoyl-CoA; LysoPA(i-12:0/0:0); NAD; NADH; PG(16:0/16:0); Phosphate; Pyrophosphate; Tridecanoyl-CoA; Water

References:
PMID 16678169, PMID 21173190, PMID 22409430, PMID 18238778, PMID 16460752, PMID 24549054, PMID 7772607, PMID 14702039, PMID 17974005